One subsystem of AGORA 1.03 Campylobacter hyointestinalis subsp. hyointestinalis LMG 9260, a genome-scale metabolic model of Campylobacter hyointestinalis subsp. hyointestinalis LMG 9260: 7 reactions and 3 genes.

1. Deoxycytidine Deaminase, EC 3.5.4.5
   Deoxycytidine + H2O + H+ => Deoxyuridine + Ammonium  (cytosol)
   Genes: g.240203.CDS.1840

2. DUTP Diphosphatase, EC 3.6.1.-, 3.6.1.23, 3.6.1.9
   dUTP + H2O => dUMP + H+ + Diphosphate  (cytosol)
   Genes: g.240203.CDS.1389

3. 5-Nucleotidase (dUMP), EC 3.1.3.5, 3.1.3.89
   dUMP + H2O => Deoxyuridine + phosphate  (cytosol)
   Genes: g.240203.CDS.837

4. 5-Nucleotidase (UMP), EC 3.1.3.5
   H2O + UMP => phosphate + Uridine  (cytosol)

5. 5-Nucleotidase (CMP), EC 3.1.3.5, 3.1.3.91
   CMP + H2O => Cytidine + phosphate  (cytosol)

6. Cytidine Deaminase, EC 3.5.4.5
   Cytidine + H2O + H+ => Ammonium + Uridine  (cytosol)
   Genes: g.240203.CDS.1840

7. 5-Nucleotidase (dTMP), EC 3.1.3.35, 3.1.3.5, 3.1.3.89
   dTMP + H2O => phosphate + Thymidine  (cytosol)

Subsystem: Pyrimidine catabolism